# Amino Sugar and Nucleotide Sugar Metabolism II (SMP0436397)

Organism: Escherichia fergusonii ATCC 35469
Category: Metabolite Pathway / Metabolic
Propagated by homology from SMP0000906

## Summary
The synthesis of amino sugars and nucleotide sugars starts with the phosphorylation of N-Acetylmuramic acid (MurNac) through its transport from the periplasmic space to the cytoplasm. Once in the cytoplasm, MurNac and water undergo a reversible reaction through a N-acetylmuramic acid 6-phosphate etherase, producing a D-lactic acid and N-Acetyl-D-Glucosamine 6-phosphate. This latter compound can also be introduced into the cytoplasm through a phosphorylating PTS permase in the inner membrane that allows for the transport of N-Acetyl-D-glucosamine from the periplasmic space. N-Acetyl-D-Glucosamine 6-phosphate can also be obtained from chitin dependent reactions. Chitin is hydrated through a bifunctional chitinase to produce chitobiose. This in turn gets hydrated by a beta-hexosaminidase to produce N-acetyl-D-glucosamine. The latter undergoes an atp dependent phosphorylation leading to the production of N-Acetyl-D-Glucosamine 6-phosphate. N-Acetyl-D-Glucosamine 6-phosphate is then be deacetylated in order to produce Glucosamine 6-phosphate through a N-acetylglucosamine-6-phosphate deacetylase. This compound can either be isomerized or deaminated into Beta-D-fructofuranose 6-phosphate through a glucosamine-fructose-6-phosphate aminotransferase and a glucosamine-6-phosphate deaminase respectively. Glucosamine 6-phosphate undergoes a reversible reaction to glucosamine 1 phosphate through a phosphoglucosamine mutase. This compound is then acetylated through a bifunctional protein glmU to produce a N-Acetyl glucosamine 1-phosphate. N-Acetyl glucosamine 1-phosphate enters the nucleotide sugar synthesis by reacting with UTP and hydrogen ion through a bifunctional protein glmU releasing pyrophosphate and a Uridine diphosphate-N-acetylglucosamine.This compound can either be isomerized into a UDP-N-acetyl-D-mannosamine or undergo a reaction with phosphoenolpyruvic acid through UDP-N-acetylglucosamine 1-carboxyvinyltransferase releasing a phosphate and a UDP-N-Acetyl-alpha-D-glucosamine-enolpyruvate. UDP-N-acetyl-D-mannosamine undergoes a NAD dependent dehydrogenation through a UDP-N-acetyl-D-mannosamine dehydrogenase, releasing NADH, a hydrogen ion and a UDP-N-Acetyl-alpha-D-mannosaminuronate, This compound is then used in the production of enterobacterial common antigens. UDP-N-Acetyl-alpha-D-glucosamine-enolpyruvate is reduced through a NADPH dependent UDP-N-acetylenolpyruvoylglucosamine reductase, releasing a NADP and a UDP-N-acetyl-alpha-D-muramate. This compound is involved in the D-glutamine and D-glutamate metabolism.